AGORA2 Lactobacillus reuteri CF48 3A: Pyruvate metabolism
Organism: Lactobacillus reuteri CF48 3A
12 reactions and 20 genes.
Reactions are grouped by the subsystem they have in other AGORA2 strains.

reaction | equation | compartment | EC | gene rule | PMID
acetaldehyde dehydrogenase (acetylating) | Acetaldehyde + Coenzyme A + Nicotinamide adenine dinucleotide ⇌ Acetyl-CoA + proton + Nicotinamide adenine dinucleotide - reduced | cytoplasm | 1.2.1.10 | 525341.3.peg.575 | -
Acetyl-CoA:carbon-dioxide ligase (ADP-forming) | Acetyl-CoA + Carboxybiotin-carboxyl-carrier protein → Holocarboxylase (biotin covalent bound to Lys residue of apoC) + Malonyl-CoA | cytoplasm | 6.4.1.2 | 525341.3.peg.1438 and 525341.3.peg.1439 | -
phosphotransacetylase | Acetyl-CoA + hydrogenphosphate ⇌ Acetyl phosphate + Coenzyme A | cytoplasm | 2.3.1.8 | 525341.3.peg.493 | -
acetate kinase | Acetate + ATP ⇌ Acetyl phosphate + ADP | cytoplasm | 2.7.2.1 | 525341.3.peg.1472 or 525341.3.peg.48 | -
acetoin dehydrogenase | (R)-Acetoin + Nicotinamide adenine dinucleotide → Diacetyl + proton + Nicotinamide adenine dinucleotide - reduced | cytoplasm | 1.1.1.5 | 525341.3.peg.1951 | -
alcohol dehydrogenase (glycerol) | D-Glyceraldehyde + proton + Nicotinamide adenine dinucleotide - reduced ⇌ Glycerol + Nicotinamide adenine dinucleotide | cytoplasm | 1.1.1.1 | 525341.3.peg.1712 or 525341.3.peg.575 or 525341.3.peg.689 | -
D-Lactate dehydrogenase irreversible | 2 Ferricytochrome c + D-lactate → 2 Ferrocytochrome C + 2 proton + Pyruvate | cytoplasm | 1.1.2.4, 1.1.2.5 | 525341.3.peg.1798 or 525341.3.peg.250 or 525341.3.peg.90 or 525341.3.peg.976 | -
D-Lactate Dehydrogenase | D-lactate + Nicotinamide adenine dinucleotide ⇌ proton + Nicotinamide adenine dinucleotide - reduced + Pyruvate | cytoplasm | 1.1.1.28 | 525341.3.peg.1798 or 525341.3.peg.250 or 525341.3.peg.90 or 525341.3.peg.976 | -
D-lactate dehydrogenase | D-lactate + Ubiquinone-8 → Pyruvate + Ubiquinol-8 | cytoplasm | 1.1.2.4 | 525341.3.peg.1798 or 525341.3.peg.250 or 525341.3.peg.90 or 525341.3.peg.976 | -
L-Lactate dehydrogenase, irreversible | 2 Ferricytochrome c + L-lactate → 2 Ferrocytochrome C + 2 proton + Pyruvate | cytoplasm | - | 525341.3.peg.1102 or 525341.3.peg.1617 or (525341.3.peg.387 and 525341.3.peg.652) or 525341.3.peg.683 or 525341.3.peg.783 or 525341.3.peg.948 | -
L-Lactate dehydrogenase (ubiquinone) | L-lactate + Ubiquinone-8 → Pyruvate + Ubiquinol-8 | cytoplasm | 1.1.2.3 | 525341.3.peg.1102 or 525341.3.peg.1617 or (525341.3.peg.387 and 525341.3.peg.652) or 525341.3.peg.683 or 525341.3.peg.783 or 525341.3.peg.948 | -
L-Lactate dehydrogenase (menaquinone) | L-lactate + Menaquinone 8 → Menaquinol 8 + Pyruvate | cytoplasm | 1.1.2.3 | 525341.3.peg.1102 or 525341.3.peg.1617 or (525341.3.peg.387 and 525341.3.peg.652) or 525341.3.peg.683 or 525341.3.peg.783 or 525341.3.peg.948 | -